One subsystem of Nitrosomonas_europaea_ATCC_19718_SEED_model (yw595/SEED), a genome-scale metabolic model of Nitrosomonas europaea ATCC 19718: 11 reactions and 11 genes.

reaction | equation | compartment | EC | gene rule | PMID
IMP 1,2-hydrolase (decyclizing) | H2O + IMP <=> FAICAR | cytosol | 2.1.2.3, 3.5.4.10 | peg.849 | -
10-Formyltetrahydrofolate:5'-phosphoribosyl-5-amino-4- | 10-Formyltetrahydrofolate + AICAR <=> Tetrahydrofolate + FAICAR | cytosol | 2.1.2.3 | peg.849 | -
10-Formyltetrahydrofolate:5'-phosphoribosylglycinamide | 10-Formyltetrahydrofolate + GAR <=> H+ + Tetrahydrofolate + N-Formyl-GAR | cytosol | 2.1.2.2 | peg.87 | -
5'-Phosphoribosylformylglycinamide:L-glutamine amido-ligase | H2O + ATP + L-Glutamine + N-Formyl-GAR => ADP + Phosphate + L-Glutamate + H+ + 5'-Phosphoribosylformylglycinamidine | cytosol | 6.3.5.3 | peg.19 | -
2-(Formamido)-N1-(5-phosphoribosyl)acetamidine cyclo-ligase | ATP + 5'-Phosphoribosylformylglycinamidine <=> ADP + Phosphate + H+ + AIR | cytosol | 6.3.3.1 | peg.88 | -
1-(5-Phosphoribosyl)-5-amino-4-carboxyimidazole:L-aspartate ligase | ATP + L-Aspartate + 5'-Phosphoribosyl-4-carboxy-5-aminoimidazole => ADP + Phosphate + 2 H+ + SAICAR | cytosol | 6.3.2.6 | peg.839 | -
1-(5'-Phosphoribosyl)-5-amino-4-(N-succinocarboxamide)-imidazole | SAICAR <=> Fumarate + AICAR | cytosol | 4.3.2.2 | peg.1868 | -
ATP:D-ribose-5-phosphate pyrophosphotransferase | ATP + ribose-5-phosphate <=> AMP + PRPP | cytosol | 2.7.6.1 | peg.1749 | -
5-Phosphoribosylamine:pyrophosphate phosphoribosyltransferase | H2O + L-Glutamine + PRPP => PPi + L-Glutamate + 5-Phosphoribosylamine | cytosol | 2.4.2.14 | peg.677 | -
5-Phospho-D-ribosylamine:glycine ligase (ADP-forming) | ATP + Glycine + 5-Phosphoribosylamine => ADP + Phosphate + H+ + GAR | cytosol | 6.3.4.13 | peg.850 | -
1-(5-Phospho-D-ribosyl)-5-amino-4-imidazolecarboxylate carboxy-lyase | H+ + 5'-Phosphoribosyl-4-carboxy-5-aminoimidazole => CO2 + AIR | cytosol | 4.1.1.21 | peg.840 and peg.841 | -

Genes: peg.19, peg.87, peg.88, peg.849, peg.850, peg.677, peg.1868, peg.839, peg.1749, peg.840, peg.841

Subsystem: De Novo Purine Biosynthesis